Ascorbate and aldarate metabolism in Thermobifida fusca YX
Subsystem of KBase model GCF_000012405.1, a genome-scale metabolic model of Thermobifida fusca YX. It holds 3 reactions and 2 genes.
The model file names no subsystems; reactions are grouped by the subsystem or pathway that their identifiers have in BiGG, VMH, KEGG or MetaCyc, so a group may be only a fragment of its pathway.

- O2 + L-Gulonolactone => H2O2 + L-xylo-Hexulonolactone in the cytosol. L-gulono-1,4-lactone:oxygen 2-oxidoreductase (EC 1.1.3.8), encoded by TFU_RS11690.
- L-Ascorbate + H+ <=> L-xylo-Hexulonolactone in the cytosol. rxn00449 (EC 1.1.3.8), encoded by TFU_RS11690.
- H+ + 5-Dehydro-4-deoxy-D-glucarate => H2O + CO2 + 2,5-Dioxopentanoate in the cytosol. 5-Dehydro-4-deoxy-D-glucarate hydro-lyase (decarboxylating) (EC 4.2.1.41), encoded by TFU_RS08460.

Genes: TFU_RS11690, TFU_RS08460